Vitamin B6 Metabolism in an organism or community that the file does not name
Subsystem of iCce806 (desmondlun/MOST), a genome-scale metabolic model of an organism or community that the file does not name. It holds 8 reactions and 3 genes.

1. Erythrose 4 phosphate dehydrogenase (r_E4PD)
   D Erythrose 4 phosphate + H2O + NAD+ <-> 4 Phospho D erythronate + 2 H+ + Nicotinamide adenine dinucleotide reduced  (cytosol)

2. Erythronate 4 phosphate 4per dehydrogenase (r_PERD)
   4 Phospho D erythronate + NAD+ <-> H+ + Nicotinamide adenine dinucleotide reduced + 2 Oxo 3 hydroxy 4 phosphobutanoate  (cytosol)

3. O Phospho 4 hydroxy L threonine 2 oxoglutarate aminotransferase (r_OHPBAT), EC 2.6.1.52
   L Glutamate + 2 Oxo 3 hydroxy 4 phosphobutanoate <-> 2 Oxoglutarate + O Phospho 4 hydroxy L threonine  (cytosol)

4. NAD dependent threonine 4 phosphate dehydrogenase (r_THPDH), EC 1.1.1.262
   NAD+ + O Phospho 4 hydroxy L threonine -> 2 Amino 3 oxo 4 phosphonooxybutyrate + H+ + Nicotinamide adenine dinucleotide reduced  (cytosol)
   Genes: cce_2789

5. 2 amino 3 oxo 4 phosphonoxybutyrate decarboxylation (r_AOPBDC)
   2 Amino 3 oxo 4 phosphonooxybutyrate <-> 3 Amino 2 oxopropyl phosphate + CO2  (cytosol)

6. pyridoxine 5 phosphate synthase (r_PYDX5PS)
   3 Amino 2 oxopropyl phosphate + 1 deoxy D xylulose 5 phosphate <-> 2 H2O + Pyridoxine 5 phosphate + Phosphate  (cytosol)
   Genes: cce_3300

7. pyridoxine 5 phosphate oxidase (r_PDX5PO), EC 1.4.3.5
   O2 + Pyridoxine 5 phosphate <-> Hydrogen peroxide + H+ + Pyridoxal 5 phosphate  (cytosol)
   Genes: cce_0797

8. pyridoxamine phosphate oxidase (r_PYAM5PO), EC 1.4.3.5
   H2O + O2 + Pyridoxamine 5 phosphate -> Hydrogen peroxide + Ammonium + Pyridoxal 5 phosphate  (cytosol)
   Genes: cce_0797

Genes: cce_0797, cce_3300, cce_2789